Path2Models BMID000000140900: Benzoxazinoid biosynthesis
Organism: Hyphomicrobium denitrificans (strain ATCC 51888 / DSM 1869 / NCIB 11706 / TK 0415)
1 reaction and 3 genes.
The model assigns no subsystems; reactions are grouped by the KEGG pathway of their KEGG reaction, so a group may be only a fragment of its pathway. Arrows are two-way because the pipeline did not curate directions.

reaction | equation | compartment | EC | gene rule | PMID
(1S,2R)-1-C-(indol-3-yl)glycerol 3-phosphate D-glyceraldehyde-3-phosphate-lyase | indole + D-glyceraldehyde 3-phosphate <-> (1S,2R)-1-C-(indol-3-yl)glycerol 3-phosphate(2-) | intracellular | 4.1.2.8, 4.2.1.20 | Hden_2318 or MetaCyc_GIWL_2350_MONOMER or MetaCyc_GIWL_2349_MONOMER | -

Genes: Hden_2318, MetaCyc_GIWL_2350_MONOMER, MetaCyc_GIWL_2349_MONOMER